Sco-GEM (hongzhonglu/AlphaGEM): Transport (part 17 of 22)
Organism: Streptomyces coelicolor A3(2)
206 reactions and 399 genes.
The model file names no subsystems; reactions are grouped by the subsystem or pathway that their identifiers have in BiGG, VMH, KEGG or MetaCyc, so a group may be only a fragment of its pathway.

reaction | equation | compartment | EC | gene rule | PMID
(continued) nuoJ and nuoK and nuoL2 and nuoM and SCO6956) or (nuoA and nuoB2 and nuoC and nuoD2 and nuoE and nuoF and nuoG and nuoH2 and nuoI and nuoJ and nuoK and nuoL2 and nuoM and SCO6956) or (nuoA2 and nuoB2 and nuoC and nuoD2 and nuoE and nuoF and nuoG and nuoH2 and nuoI and nuoJ and nuoK and nuoL2 and nuoM and SCO6956) or (nuoA and nuoB and nuoC and nuoD and nuoE and nuoF and nuoG and nuoH2 and nuoI and nuoJ and nuoK and nuoL2 and nuoM and SCO6956) or (nuoA2 and nuoB and nuoC and nuoD and nuoE and nuoF and nuoG and nuoH2 and nuoI and nuoJ and nuoK and nuoL2 and nuoM and SCO6956) or (nuoA and nuoB2 and nuoC and nuoD and nuoE and nuoF and nuoG and nuoH2 and nuoI and nuoJ and nuoK and nuoL2 and nuoM and SCO6956) or (nuoA2 and nuoB2 and nuoC and nuoD and nuoE and nuoF and nuoG and nuoH2 and nuoI and nuoJ and nuoK and nuoL2 and nuoM and SCO6956) or (nuoA and nuoB and nuoC and nuoD2 and nuoE and SCO6560 and nuoG and nuoH2 and nuoI and nuoJ and nuoK and nuoL2 and nuoM and SCO6956) or (nuoA2 and nuoB and nuoC and nuoD2 and nuoE and SCO6560 and nuoG and nuoH2 and nuoI and nuoJ and nuoK and nuoL2 and nuoM and SCO6956) or (nuoA and nuoB2 and nuoC and nuoD2 and nuoE and SCO6560 and nuoG and nuoH2 and nuoI and nuoJ and nuoK and nuoL2 and nuoM and SCO6956) or (nuoA2 and nuoB2 and nuoC and nuoD2 and nuoE and SCO6560 and nuoG and nuoH2 and nuoI and nuoJ and nuoK and nuoL2 and nuoM and SCO6956) or (nuoA and nuoB and nuoC and nuoD and nuoE and SCO6560 and nuoG and nuoH2 and nuoI and nuoJ and nuoK and nuoL2 and nuoM and SCO6956) or (nuoA2 and nuoB and nuoC and nuoD and nuoE and SCO6560 and nuoG and nuoH2 and nuoI and nuoJ and nuoK and nuoL2 and nuoM and SCO6956) or (nuoA and nuoB2 and nuoC and nuoD and nuoE and SCO6560 and nuoG and nuoH2 and nuoI and nuoJ and nuoK and nuoL2 and nuoM and SCO6956) or (nuoA2 and nuoB2 and nuoC and nuoD and nuoE and SCO6560 and nuoG and nuoH2 and nuoI and nuoJ and nuoK and nuoL2 and nuoM and SCO6956) or (nuoA and nuoB and nuoC and nuoD2 and nuoE and nuoF and nuoG and nuoH and nuoI2 and nuoJ and nuoK and nuoL2 and nuoM and SCO6956) or (nuoA2 and nuoB and nuoC and nuoD2 and nuoE and nuoF and nuoG and nuoH and nuoI2 and nuoJ and nuoK and nuoL2 and nuoM and SCO6956) or (nuoA and nuoB2 and nuoC and nuoD2 and nuoE and nuoF and nuoG and nuoH and nuoI2 and nuoJ and nuoK and nuoL2 and nuoM and SCO6956) or (nuoA2 and nuoB2 and nuoC and nuoD2 and nuoE and nuoF and nuoG and nuoH and nuoI2 and nuoJ and nuoK and nuoL2 and nuoM and SCO6956) or (nuoA and nuoB and nuoC and nuoD and nuoE and nuoF and nuoG and nuoH and nuoI2 and nuoJ and nuoK and nuoL2 and nuoM and SCO6956) or (nuoA2 and nuoB and nuoC and nuoD and nuoE and nuoF and nuoG and nuoH and nuoI2 and nuoJ and nuoK and nuoL2 and nuoM and SCO6956) or (nuoA and nuoB2 and nuoC and nuoD and nuoE and nuoF and nuoG and nuoH and nuoI2 and nuoJ and nuoK and nuoL2 and nuoM and SCO6956) or (nuoA2 and nuoB2 and nuoC and nuoD and nuoE and nuoF and nuoG and nuoH and nuoI2 and nuoJ and nuoK and nuoL2 and nuoM and SCO6956) or (nuoA and nuoB and nuoC and nuoD2 and nuoE and SCO6560 and nuoG and nuoH and nuoI2 and nuoJ and nuoK and nuoL2 and nuoM and SCO6956) or (nuoA2 and nuoB and nuoC and nuoD2 and nuoE and SCO6560 and nuoG and nuoH and nuoI2 and nuoJ and nuoK and nuoL2 and nuoM and SCO6956) or (nuoA and nuoB2 and nuoC and nuoD2 and nuoE and SCO6560 and nuoG and nuoH and nuoI2 and nuoJ and nuoK and nuoL2 and nuoM and SCO6956) or (nuoA2 and nuoB2 and nuoC and nuoD2 and nuoE and SCO6560 and nuoG and nuoH and nuoI2 and nuoJ and nuoK and nuoL2 and nuoM and SCO6956) or (nuoA and nuoB and nuoC and nuoD and nuoE and SCO6560 and nuoG and nuoH and nuoI2 and nuoJ and nuoK and nuoL2 and nuoM and SCO6956) or (nuoA2 and nuoB and nuoC and nuoD and nuoE and SCO6560 and nuoG and nuoH and nuoI2 and nuoJ and nuoK and nuoL2 and nuoM and SCO6956) or (nuoA and nuoB2 and nuoC and nuoD and nuoE and SCO6560 and nuoG and nuoH and nuoI2 and nuoJ and nuoK and nuoL2 and nuoM and SCO6956) or (nuoA2 and nuoB2 and nuoC and nuoD and nuoE and SCO6560 and nuoG and nuoH and nuoI2 and nuoJ and nuoK and nuoL2 and nuoM and SCO6956) or (nuoA and nuoB and nuoC and nuoD2 and nuoE and nuoF and nuoG and nuoH2 and nuoI2 and nuoJ and nuoK and nuoL2 and nuoM and SCO6956) or (nuoA2 and nuoB and nuoC and nuoD2 and nuoE and nuoF and nuoG and nuoH2 and nuoI2 and nuoJ and nuoK and nuoL2 and nuoM and SCO6956) or (nuoA and nuoB2 and nuoC and nuoD2 and nuoE and nuoF and nuoG and nuoH2 and nuoI2 and nuoJ and nuoK and nuoL2 and nuoM and SCO6956) or (nuoA2 and nuoB2 and nuoC and nuoD2 and nuoE and nuoF and nuoG and nuoH2 and nuoI2 and nuoJ and nuoK and nuoL2 and nuoM and SCO6956) or (nuoA and nuoB and nuoC and nuoD and nuoE and nuoF and nuoG and nuoH2 and nuoI2 and nuoJ and nuoK and nuoL2 and nuoM and SCO6956) or (nuoA2 and nuoB and nuoC and nuoD and nuoE and nuoF and nuoG and nuoH2 and nuoI2 and nuoJ and nuoK and nuoL2 and nuoM and SCO6956) or (nuoA and nuoB2 and nuoC and nuoD and nuoE and nuoF and nuoG and nuoH2 and nuoI2 and nuoJ and nuoK and nuoL2 and nuoM and SCO6956) or (nuoA2 and nuoB2 and nuoC and nuoD and nuoE and nuoF and nuoG and nuoH2 and nuoI2 and nuoJ and nuoK and nuoL2 and nuoM and SCO6956) or (nuoA and nuoB and nuoC and nuoD2 and nuoE and SCO6560 and nuoG and nuoH2 and nuoI2 and nuoJ and nuoK and nuoL2 and nuoM and SCO6956) or (nuoA2 and nuoB and nuoC and nuoD2 and nuoE and SCO6560 and nuoG and nuoH2 and nuoI2 and nuoJ and nuoK and nuoL2 and nuoM and SCO6956) or (nuoA and nuoB2 and nuoC and nuoD2 and nuoE and SCO6560 and nuoG and nuoH2 and nuoI2 and nuoJ and nuoK and nuoL2 and nuoM and SCO6956) or (nuoA2 and nuoB2 and nuoC and nuoD2 and nuoE and SCO6560 and nuoG and nuoH2 and nuoI2 and nuoJ and nuoK and nuoL2 and nuoM and SCO6956) or (nuoA and nuoB and nuoC and nuoD and nuoE and SCO6560 and nuoG and nuoH2 and nuoI2 and nuoJ and nuoK and nuoL2 and nuoM and SCO6956) or (nuoA2 and nuoB and nuoC and nuoD and nuoE and SCO6560 and nuoG and nuoH2 and nuoI2 and nuoJ and nuoK and nuoL2 and nuoM and SCO6956) or (nuoA and nuoB2 and nuoC and nuoD and nuoE and SCO6560 and nuoG and nuoH2 and nuoI2 and nuoJ and nuoK and nuoL2 and nuoM and SCO6956) or (nuoA2 and nuoB2 and nuoC and nuoD and nuoE and SCO6560 and nuoG and nuoH2 and nuoI2 and nuoJ and nuoK and nuoL2 and nuoM and SCO6956) or (nuoA and nuoB and nuoC and nuoD2 and nuoE and nuoF and nuoG and nuoH and nuoI and nuoJ2 and nuoK and nuoL2 and nuoM and SCO6956) or (nuoA2 and nuoB and nuoC and nuoD2 and nuoE and nuoF and nuoG and nuoH and nuoI and nuoJ2 and nuoK and nuoL2 and nuoM and SCO6956) or (nuoA and nuoB2 and nuoC and nuoD2 and nuoE and nuoF and nuoG and nuoH and nuoI and nuoJ2 and nuoK and nuoL2 and nuoM and SCO6956) or (nuoA2 and nuoB2 and nuoC and nuoD2 and nuoE and nuoF and nuoG and nuoH and nuoI and nuoJ2 and nuoK and nuoL2 and nuoM and SCO6956) or (nuoA and nuoB and nuoC and nuoD and nuoE and nuoF and nuoG and nuoH and nuoI and nuoJ2 and nuoK and nuoL2 and nuoM and SCO6956) or (nuoA2 and nuoB and nuoC and nuoD and nuoE and nuoF and nuoG and nuoH and nuoI and nuoJ2 and nuoK and nuoL2 and nuoM and SCO6956) or (nuoA and nuoB2 and nuoC and nuoD and nuoE and nuoF and nuoG and nuoH and nuoI and nuoJ2 and nuoK and nuoL2 and nuoM and SCO6956) or (nuoA2 and nuoB2 and nuoC and nuoD and nuoE and nuoF and nuoG and nuoH and nuoI and nuoJ2 and nuoK and nuoL2 and nuoM and SCO6956) or (nuoA and nuoB and nuoC and nuoD2 and nuoE and SCO6560 and nuoG and nuoH and nuoI and nuoJ2 and nuoK and nuoL2 and nuoM and SCO6956) or (nuoA2 and nuoB and nuoC and nuoD2 and nuoE and SCO6560 and nuoG and nuoH and nuoI and nuoJ2 and nuoK and nuoL2 and nuoM and SCO6956) or (nuoA and nuoB2 and nuoC and nuoD2 and nuoE and SCO6560 and nuoG and nuoH and nuoI and nuoJ2 and nuoK and nuoL2 and nuoM and SCO6956) or (nuoA2 and nuoB2 and nuoC and nuoD2 and nuoE and SCO6560 and nuoG and nuoH and nuoI and nuoJ2 and nuoK and nuoL2 and nuoM and SCO6956) or (nuoA and nuoB and nuoC and nuoD and nuoE and SCO6560 and nuoG and nuoH and nuoI and nuoJ2 and nuoK and nuoL2 and nuoM and SCO6956) or (nuoA2 and nuoB and nuoC and nuoD and nuoE and SCO6560 and nuoG and nuoH and nuoI and nuoJ2 and nuoK and nuoL2 and nuoM and SCO6956) or (nuoA and nuoB2 and nuoC and nuoD and nuoE and SCO6560 and nuoG and nuoH and nuoI and nuoJ2 and nuoK and nuoL2 and nuoM and SCO6956) or (nuoA2 and nuoB2 and nuoC and nuoD and nuoE and SCO6560 and nuoG and nuoH and nuoI and nuoJ2 and nuoK and nuoL2 and nuoM and SCO6956) or (nuoA and nuoB and nuoC and nuoD2 and nuoE and nuoF and nuoG and nuoH2 and nuoI and nuoJ2 and nuoK and nuoL2 and nuoM and SCO6956) or (nuoA2 and nuoB and nuoC and nuoD2 and nuoE and nuoF and nuoG and nuoH2 and nuoI and nuoJ2 and nuoK and nuoL2 and nuoM and SCO6956) or (nuoA and nuoB2 and nuoC and nuoD2 and nuoE and nuoF and nuoG and nuoH2 and nuoI and nuoJ2 and nuoK and nuoL2 and nuoM and SCO6956) or (nuoA2 and nuoB2 and nuoC and nuoD2 and nuoE and nuoF and nuoG and nuoH2 and nuoI and nuoJ2 and nuoK and nuoL2 and nuoM and SCO6956) or (nuoA and nuoB and nuoC and nuoD and nuoE and nuoF and nuoG and nuoH2 and nuoI and nuoJ2 and nuoK and nuoL2 and nuoM and SCO6956) or (nuoA2 and nuoB and nuoC and nuoD and nuoE and nuoF and nuoG and nuoH2 and nuoI and nuoJ2 and nuoK and nuoL2 and nuoM and SCO6956) or (nuoA and nuoB2 and nuoC and nuoD and nuoE and nuoF and nuoG and nuoH2 and nuoI and nuoJ2 and nuoK and nuoL2 and nuoM and SCO6956) or (nuoA2 and nuoB2 and nuoC and nuoD and nuoE and nuoF and nuoG and nuoH2 and nuoI and nuoJ2 and nuoK and nuoL2 and nuoM and SCO6956) or (nuoA and nuoB and nuoC and nuoD2 and nuoE and SCO6560 and nuoG and nuoH2 and nuoI and nuoJ2 and nuoK and nuoL2 and nuoM and SCO6956) or (nuoA2 and nuoB and nuoC and nuoD2 and nuoE and SCO6560 and nuoG and nuoH2 and nuoI and nuoJ2 and nuoK and nuoL2 and nuoM and SCO6956) or (nuoA and nuoB2 and nuoC and nuoD2 and nuoE and SCO6560 and nuoG and nuoH2 and nuoI and nuoJ2 and nuoK and nuoL2 and nuoM and SCO6956) or (nuoA2 and nuoB2 and nuoC and nuoD2 and nuoE and SCO6560 and nuoG and nuoH2 and nuoI and nuoJ2 and nuoK and nuoL2 and nuoM and SCO6956) or (nuoA and nuoB and nuoC and nuoD and nuoE and SCO6560 and nuoG and nuoH2 and nuoI and nuoJ2 and nuoK and nuoL2 and nuoM and SCO6956) or (nuoA2 and nuoB and nuoC and nuoD and nuoE and SCO6560 and nuoG and nuoH2 and nuoI and nuoJ2 and nuoK and nuoL2 and nuoM and SCO6956) or (nuoA and nuoB2 and nuoC and nuoD and nuoE and SCO6560 and nuoG and nuoH2 and nuoI and nuoJ2 and nuoK and nuoL2 and nuoM and SCO6956) or (nuoA2 and nuoB2 and nuoC and nuoD and nuoE and SCO6560 and nuoG and nuoH2 and nuoI and nuoJ2 and nuoK and nuoL2 and nuoM and SCO6956) or (nuoA and nuoB and nuoC and nuoD2 and nuoE and nuoF and nuoG and nuoH and nuoI2 and nuoJ2 and nuoK and nuoL2 and nuoM and SCO6956) or (nuoA2 and nuoB and nuoC and nuoD2 and nuoE and nuoF and nuoG and nuoH and nuoI2 and nuoJ2 and nuoK and nuoL2 and nuoM and SCO6956) or (nuoA and nuoB2 and nuoC and nuoD2 and nuoE and nuoF and nuoG and nuoH and nuoI2 and nuoJ2 and nuoK and nuoL2 and nuoM and SCO6956) or (nuoA2 and nuoB2 and nuoC and nuoD2 and nuoE and nuoF and nuoG and nuoH and nuoI2 and nuoJ2 and nuoK and nuoL2 and nuoM and SCO6956) or (nuoA and nuoB and nuoC and nuoD and nuoE and nuoF and nuoG and nuoH and nuoI2 and nuoJ2 and nuoK and nuoL2 and nuoM and SCO6956) or (nuoA2 and nuoB and nuoC and nuoD and nuoE and nuoF and nuoG and nuoH and nuoI2 and nuoJ2 and nuoK and nuoL2 and nuoM and SCO6956) or (nuoA and nuoB2 and nuoC and nuoD and nuoE and nuoF and nuoG and nuoH and nuoI2 and nuoJ2 and nuoK and nuoL2 and nuoM and SCO6956) or (nuoA2 and nuoB2 and nuoC and nuoD and nuoE and nuoF and nuoG and nuoH and nuoI2 and nuoJ2 and nuoK and nuoL2 and nuoM and SCO6956) or (nuoA and nuoB and nuoC and nuoD2 and nuoE and SCO6560 and nuoG and nuoH and nuoI2 and nuoJ2 and nuoK and nuoL2 and nuoM and SCO6956) or (nuoA2 and nuoB and nuoC and nuoD2 and nuoE and SCO6560 and nuoG and nuoH and nuoI2 and nuoJ2 and nuoK and nuoL2 and nuoM and SCO6956) or (nuoA and nuoB2 and nuoC and nuoD2 and nuoE and SCO6560 and nuoG and nuoH and nuoI2 and nuoJ2 and nuoK and nuoL2 and nuoM and SCO6956) or (nuoA2 and nuoB2 and nuoC and nuoD2 and nuoE and SCO6560 and nuoG and nuoH and nuoI2 and nuoJ2 and nuoK and nuoL2 and nuoM and SCO6956) or (nuoA and nuoB and nuoC and nuoD and nuoE and SCO6560 and nuoG and nuoH and nuoI2 and nuoJ2 and nuoK and nuoL2 and nuoM and SCO6956) or (nuoA2 and nuoB and nuoC and nuoD and nuoE and SCO6560 and nuoG and nuoH and nuoI2 and nuoJ2 and nuoK and nuoL2 and nuoM and SCO6956) or (nuoA and nuoB2 and nuoC and nuoD and nuoE and SCO6560 and nuoG and nuoH and nuoI2 and nuoJ2 and nuoK and nuoL2 and nuoM and SCO6956) or (nuoA2 and nuoB2 and nuoC and nuoD and nuoE and SCO6560 and nuoG and nuoH and nuoI2 and nuoJ2 and nuoK and nuoL2 and nuoM and SCO6956) or (nuoA and nuoB and nuoC and nuoD2 and nuoE and nuoF and nuoG and nuoH2 and nuoI2 and nuoJ2 and nuoK and nuoL2 and nuoM and SCO6956) or (nuoA2 and nuoB and nuoC and nuoD2 and nuoE and nuoF and nuoG and nuoH2 and nuoI2 and nuoJ2 and nuoK and nuoL2 and nuoM and SCO6956) or (nuoA and nuoB2 and nuoC and nuoD2 and nuoE and nuoF and nuoG and nuoH2 and nuoI2 and nuoJ2 and nuoK and nuoL2 and nuoM and SCO6956) or (nuoA2 and nuoB2 and nuoC and nuoD2 and nuoE and nuoF and nuoG and nuoH2 and nuoI2 and nuoJ2 and nuoK and nuoL2 and nuoM and SCO6956) or (nuoA and nuoB and nuoC and nuoD and nuoE and nuoF and nuoG and nuoH2 and nuoI2 and nuoJ2 and nuoK and nuoL2 and nuoM and SCO6956) or (nuoA2 and nuoB and nuoC and nuoD and nuoE and nuoF and nuoG and nuoH2 and nuoI2 and nuoJ2 and nuoK and nuoL2 and nuoM and SCO6956) or (nuoA and nuoB2 and nuoC and nuoD and nuoE and nuoF and nuoG and nuoH2 and nuoI2 and nuoJ2 and nuoK and nuoL2 and nuoM and SCO6956) or (nuoA2 and nuoB2 and nuoC and nuoD and nuoE and nuoF and nuoG and nuoH2 and nuoI2 and nuoJ2 and nuoK and nuoL2 and nuoM and SCO6956) or (nuoA and nuoB and nuoC and nuoD2 and nuoE and SCO6560 and nuoG and nuoH2 and nuoI2 and nuoJ2 and nuoK and nuoL2 and nuoM and SCO6956) or (nuoA2 and nuoB and nuoC and nuoD2 and nuoE and SCO6560 and nuoG and nuoH2 and nuoI2 and nuoJ2 and nuoK and nuoL2 and nuoM and SCO6956) or (nuoA and nuoB2 and nuoC and nuoD2 and nuoE and SCO6560 and nuoG and nuoH2 and nuoI2 and nuoJ2 and nuoK and nuoL2 and nuoM and SCO6956) or (nuoA2 and nuoB2 and nuoC and nuoD2 and nuoE and SCO6560 and nuoG and nuoH2 and nuoI2 and nuoJ2 and nuoK and nuoL2 and nuoM and SCO6956) or (nuoA and nuoB and nuoC and nuoD and nuoE and SCO6560 and nuoG and nuoH2 and nuoI2 and nuoJ2 and nuoK and nuoL2 and nuoM and SCO6956) or (nuoA2 and nuoB and nuoC and nuoD and nuoE and SCO6560 and nuoG and nuoH2 and nuoI2 and nuoJ2 and nuoK and nuoL2 and nuoM and SCO6956) or (nuoA and nuoB2 and nuoC and nuoD and nuoE and SCO6560 and nuoG and nuoH2 and nuoI2 and nuoJ2 and nuoK and nuoL2 and nuoM and SCO6956) or (nuoA2 and nuoB2 and nuoC and nuoD and nuoE and SCO6560 and nuoG and nuoH2 and nuoI2 and nuoJ2 and nuoK and nuoL2 and nuoM and SCO6956) or (nuoA and nuoB and nuoC and nuoD2 and nuoE and nuoF and nuoG and nuoH and nuoI and nuoJ and nuoK2 and nuoL2 and nuoM and SCO6956) or (nuoA2 and nuoB and nuoC and nuoD2 and nuoE and nuoF and nuoG and nuoH and nuoI and nuoJ and nuoK2 and nuoL2 and nuoM and SCO6956) or (nuoA and nuoB2 and nuoC and nuoD2 and nuoE and nuoF and nuoG and nuoH and nuoI and nuoJ and nuoK2 and nuoL2 and nuoM and SCO6956) or (nuoA2 and nuoB2 and nuoC and nuoD2 and nuoE and nuoF and nuoG and nuoH and nuoI and nuoJ and nuoK2 and nuoL2 and nuoM and SCO6956) or (nuoA and nuoB and nuoC and nuoD and nuoE and nuoF and nuoG and nuoH and nuoI and nuoJ and nuoK2 and nuoL2 and nuoM and SCO6956) or (nuoA2 and nuoB and nuoC and nuoD and nuoE and nuoF and nuoG and nuoH and nuoI and nuoJ and nuoK2 and nuoL2 and nuoM and SCO6956) or (nuoA and nuoB2 and nuoC and nuoD and nuoE and nuoF and nuoG and nuoH and nuoI and nuoJ and nuoK2 and nuoL2 and nuoM and SCO6956) or (nuoA2 and nuoB2 and nuoC and nuoD and nuoE and nuoF and nuoG and nuoH and nuoI and nuoJ and nuoK2 and nuoL2 and nuoM and SCO6956) or (nuoA and nuoB and nuoC and nuoD2 and nuoE and SCO6560 and nuoG and nuoH and nuoI and nuoJ and nuoK2 and nuoL2 and nuoM and SCO6956) or (nuoA2 and nuoB and nuoC and nuoD2 and nuoE and SCO6560 and nuoG and nuoH and nuoI and nuoJ and nuoK2 and nuoL2 and nuoM and SCO6956) or (nuoA and nuoB2 and nuoC and nuoD2 and nuoE and SCO6560 and nuoG and nuoH and nuoI and nuoJ and nuoK2 and nuoL2 and nuoM and SCO6956) or (nuoA2 and nuoB2 and nuoC and nuoD2 and nuoE and SCO6560 and nuoG and nuoH and nuoI and nuoJ and nuoK2 and nuoL2 and nuoM and SCO6956) or (nuoA and nuoB and nuoC and nuoD and nuoE and SCO6560 and nuoG and nuoH and nuoI and nuoJ and nuoK2 and nuoL2 and nuoM and SCO6956) or (nuoA2 and nuoB and nuoC and nuoD and nuoE and SCO6560 and nuoG and nuoH and nuoI and nuoJ and nuoK2 and nuoL2 and nuoM and SCO6956) or (nuoA and nuoB2 and nuoC and nuoD and nuoE and SCO6560 and nuoG and nuoH and nuoI and nuoJ and nuoK2 and nuoL2 and nuoM and SCO6956) or (nuoA2 and nuoB2 and nuoC and nuoD and nuoE and SCO6560 and nuoG and nuoH and nuoI and nuoJ and nuoK2 and nuoL2 and nuoM and SCO6956) or (nuoA and nuoB and nuoC and nuoD2 and nuoE and nuoF and nuoG and nuoH2 and nuoI and nuoJ and nuoK2 and nuoL2 and nuoM and SCO6956) or (nuoA2 and nuoB and nuoC and nuoD2 and nuoE and nuoF and nuoG and nuoH2 and nuoI and nuoJ and nuoK2 and nuoL2 and nuoM and SCO6956) or (nuoA and nuoB2 and nuoC and nuoD2 and nuoE and nuoF and nuoG and nuoH2 and nuoI and nuoJ and nuoK2 and nuoL2 and nuoM and SCO6956) or (nuoA2 and nuoB2 and nuoC and nuoD2 and nuoE and nuoF and nuoG and nuoH2 and nuoI and nuoJ and nuoK2 and nuoL2 and nuoM and SCO6956) or (nuoA and nuoB and nuoC and nuoD and nuoE and nuoF and nuoG and nuoH2 and nuoI and nuoJ and nuoK2 and nuoL2 and nuoM and SCO6956) or (nuoA2 and nuoB and nuoC and nuoD and nuoE and nuoF and nuoG and nuoH2 and nuoI and nuoJ and nuoK2 and nuoL2 and nuoM and SCO6956) or (nuoA and nuoB2 and nuoC and nuoD and nuoE and nuoF and nuoG and nuoH2 and nuoI and nuoJ and nuoK2 and nuoL2 and nuoM and SCO6956) or (nuoA2 and nuoB2 and nuoC and nuoD and nuoE and nuoF and nuoG and nuoH2 and nuoI and nuoJ and nuoK2 and nuoL2 and nuoM and SCO6956) or (nuoA and nuoB and nuoC and nuoD2 and nuoE and SCO6560 and nuoG and nuoH2 and nuoI and nuoJ and nuoK2 and nuoL2 and nuoM and SCO6956) or (nuoA2 and nuoB and nuoC and nuoD2 and nuoE and SCO6560 and nuoG and nuoH2 and nuoI and nuoJ and nuoK2 and nuoL2 and nuoM and SCO6956) or (nuoA and nuoB2 and nuoC and nuoD2 and nuoE and SCO6560 and nuoG and nuoH2 and nuoI and nuoJ and nuoK2 and nuoL2 and nuoM and SCO6956) or (nuoA2 and nuoB2 and nuoC and nuoD2 and nuoE and SCO6560 and nuoG and nuoH2 and nuoI and nuoJ and nuoK2 and nuoL2 and nuoM and SCO6956) or (nuoA and nuoB and nuoC and nuoD and nuoE and SCO6560 and nuoG and nuoH2 and nuoI and nuoJ and nuoK2 and nuoL2 and nuoM and SCO6956) or (nuoA2 and nuoB and nuoC and nuoD and nuoE and SCO6560 and nuoG and nuoH2 and nuoI and nuoJ and nuoK2 and nuoL2 and nuoM and SCO6956) or (nuoA and nuoB2 and nuoC and nuoD and nuoE and SCO6560 and nuoG and nuoH2 and nuoI and nuoJ and nuoK2 and nuoL2 and nuoM and SCO6956) or (nuoA2 and nuoB2 and nuoC and nuoD and nuoE and SCO6560 and nuoG and nuoH2 and nuoI and nuoJ and nuoK2 and nuoL2 and nuoM and SCO6956) or (nuoA and nuoB and nuoC and nuoD2 and nuoE and nuoF and nuoG and nuoH and nuoI2 and nuoJ and nuoK2 and nuoL2 and nuoM and SCO6956) or (nuoA2 and nuoB and nuoC and nuoD2 and nuoE and nuoF and nuoG and nuoH and nuoI2 and nuoJ and nuoK2 and nuoL2 and nuoM and SCO6956) or (nuoA and nuoB2 and nuoC and nuoD2 and nuoE and nuoF and nuoG and nuoH and nuoI2 and nuoJ and nuoK2 and nuoL2 and nuoM and SCO6956) or (nuoA2 and nuoB2 and nuoC and nuoD2 and nuoE and nuoF and nuoG and nuoH and nuoI2 and nuoJ and nuoK2 and nuoL2 and nuoM and SCO6956) or (nuoA and nuoB and nuoC and nuoD and nuoE and nuoF and nuoG and nuoH and nuoI2 and nuoJ and nuoK2 and nuoL2 and nuoM and SCO6956) or (nuoA2 and nuoB and nuoC and nuoD and nuoE and nuoF and nuoG and nuoH and nuoI2 and nuoJ and nuoK2 and nuoL2 and nuoM and SCO6956) or (nuoA and nuoB2 and nuoC and nuoD and nuoE and nuoF and nuoG and nuoH and nuoI2 and nuoJ and nuoK2 and nuoL2 and nuoM and SCO6956) or (nuoA2 and nuoB2 and nuoC and nuoD and nuoE and nuoF and nuoG and nuoH and nuoI2 and nuoJ and nuoK2 and nuoL2 and nuoM and SCO6956) or (nuoA and nuoB and nuoC and nuoD2 and nuoE and SCO6560 and nuoG and nuoH and nuoI2 and nuoJ and nuoK2 and nuoL2 and nuoM and SCO6956) or (nuoA2 and nuoB and nuoC and nuoD2 and nuoE and SCO6560 and nuoG and nuoH and nuoI2 and nuoJ and nuoK2 and nuoL2 and nuoM and SCO6956) or (nuoA and nuoB2 and nuoC and nuoD2 and nuoE and SCO6560 and nuoG and nuoH and nuoI2 and nuoJ and nuoK2 and nuoL2 and nuoM and SCO6956) or (nuoA2 and nuoB2 and nuoC and nuoD2 and nuoE and SCO6560 and nuoG and nuoH and nuoI2 and nuoJ and nuoK2 and nuoL2 and nuoM and SCO6956) or (nuoA and nuoB and nuoC and nuoD and nuoE and SCO6560 and nuoG and nuoH and nuoI2 and nuoJ and nuoK2 and nuoL2 and nuoM and SCO6956) or (nuoA2 and nuoB and nuoC and nuoD and nuoE and SCO6560 and nuoG and nuoH and nuoI2 and nuoJ and nuoK2 and nuoL2 and nuoM and SCO6956) or (nuoA and nuoB2 and nuoC and nuoD and nuoE and SCO6560 and nuoG and nuoH and nuoI2 and nuoJ and nuoK2 and nuoL2 and nuoM and SCO6956) or (nuoA2 and nuoB2 and nuoC and nuoD and nuoE and SCO6560 and nuoG and nuoH and nuoI2 and nuoJ and nuoK2 and nuoL2 and nuoM and SCO6956) or (nuoA and nuoB and nuoC and nuoD2 and nuoE and nuoF and nuoG and nuoH2 and nuoI2 and nuoJ and nuoK2 and nuoL2 and nuoM and SCO6956) or (nuoA2 and nuoB and nuoC and nuoD2 and nuoE and nuoF and nuoG and nuoH2 and nuoI2 and nuoJ and nuoK2 and nuoL2 and nuoM and SCO6956) or (nuoA and nuoB2 and nuoC and nuoD2 and nuoE and nuoF and nuoG and nuoH2 and nuoI2 and nuoJ and nuoK2 and nuoL2 and nuoM and SCO6956) or (nuoA2 and nuoB2 and nuoC and nuoD2 and nuoE and nuoF and nuoG and nuoH2 and nuoI2 and nuoJ and nuoK2 and nuoL2 and nuoM and SCO6956) or (nuoA and nuoB and nuoC and nuoD and nuoE and nuoF and nuoG and nuoH2 and nuoI2 and nuoJ and nuoK2 and nuoL2 and nuoM and SCO6956) or (nuoA2 and nuoB and nuoC and nuoD and nuoE and nuoF and nuoG and nuoH2 and nuoI2 and nuoJ and nuoK2 and nuoL2 and nuoM and SCO6956) or (nuoA and nuoB2 and nuoC and nuoD and nuoE and nuoF and nuoG and nuoH2 and nuoI2 and nuoJ and nuoK2 and nuoL2 and nuoM and SCO6956) or (nuoA2 and nuoB2 and nuoC and nuoD and nuoE and nuoF and nuoG and nuoH2 and nuoI2 and nuoJ and nuoK2 and nuoL2 and nuoM and SCO6956) or (nuoA and nuoB and nuoC and nuoD2 and nuoE and SCO6560 and nuoG and nuoH2 and nuoI2 and nuoJ and nuoK2 and nuoL2 and nuoM and SCO6956) or (nuoA2 and nuoB and nuoC and nuoD2 and nuoE and SCO6560 and nuoG and nuoH2 and nuoI2 and nuoJ and nuoK2 and nuoL2 and nuoM and SCO6956) or (nuoA and nuoB2 and nuoC and nuoD2 and nuoE and SCO6560 and nuoG and nuoH2 and nuoI2 and nuoJ and nuoK2 and nuoL2 and nuoM and SCO6956) or (nuoA2 and nuoB2 and nuoC and nuoD2 and nuoE and SCO6560 and nuoG and nuoH2 and nuoI2 and nuoJ and nuoK2 and nuoL2 and nuoM and SCO6956) or (nuoA and nuoB and nuoC and nuoD and nuoE and SCO6560 and nuoG and nuoH2 and nuoI2 and nuoJ and nuoK2 and nuoL2 and nuoM and SCO6956) or (nuoA2 and nuoB and nuoC and nuoD and nuoE and SCO6560 and nuoG and nuoH2 and nuoI2 and nuoJ and nuoK2 and nuoL2 and nuoM and SCO6956) or (nuoA and nuoB2 and nuoC and nuoD and nuoE and SCO6560 and nuoG and nuoH2 and nuoI2 and nuoJ and nuoK2 and nuoL2 and nuoM and SCO6956) or (nuoA2 and nuoB2 and nuoC and nuoD and nuoE and SCO6560 and nuoG and nuoH2 and nuoI2 and nuoJ and nuoK2 and nuoL2 and nuoM and SCO6956) or (nuoA and nuoB and nuoC and nuoD2 and nuoE and nuoF and nuoG and nuoH and nuoI and nuoJ2 and nuoK2 and nuoL2 and nuoM and SCO6956) or (nuoA2 and nuoB and nuoC and nuoD2 and nuoE and nuoF and nuoG and nuoH and nuoI and nuoJ2 and nuoK2 and nuoL2 and nuoM and SCO6956) or (nuoA and nuoB2 and nuoC and nuoD2 and nuoE and nuoF and nuoG and nuoH and nuoI and nuoJ2 and nuoK2 and nuoL2 and nuoM and SCO6956) or (nuoA2 and nuoB2 and nuoC and nuoD2 and nuoE and nuoF and nuoG and nuoH and nuoI and nuoJ2 and nuoK2 and nuoL2 and nuoM and SCO6956) or (nuoA and nuoB and nuoC and nuoD and nuoE and nuoF and nuoG and nuoH and nuoI and nuoJ2 and nuoK2 and nuoL2 and nuoM and SCO6956) or (nuoA2 and nuoB and nuoC and nuoD and nuoE and nuoF and nuoG and nuoH and nuoI and nuoJ2 and nuoK2 and nuoL2 and nuoM and SCO6956) or (nuoA and nuoB2 and nuoC and nuoD and nuoE and nuoF and nuoG and nuoH and nuoI and nuoJ2 and nuoK2 and nuoL2 and nuoM and SCO6956) or (nuoA2 and nuoB2 and nuoC and nuoD and nuoE and nuoF and nuoG and nuoH and nuoI and nuoJ2 and nuoK2 and nuoL2 and nuoM and SCO6956) or (nuoA and nuoB and nuoC and nuoD2 and nuoE and SCO6560 and nuoG and nuoH and nuoI and nuoJ2 and nuoK2 and nuoL2 and nuoM and SCO6956) or (nuoA2 and nuoB and nuoC and nuoD2 and nuoE and SCO6560 and nuoG and nuoH and nuoI and nuoJ2 and nuoK2 and nuoL2 and nuoM and SCO6956) or (nuoA and nuoB2 and nuoC and nuoD2 and nuoE and SCO6560 and nuoG and nuoH and nuoI and nuoJ2 and nuoK2 and nuoL2 and nuoM and SCO6956) or (nuoA2 and nuoB2 and nuoC and nuoD2 and nuoE and SCO6560 and nuoG and nuoH and nuoI and nuoJ2 and nuoK2 and nuoL2 and nuoM and SCO6956) or (nuoA and nuoB and nuoC and nuoD and nuoE and SCO6560 and nuoG and nuoH and nuoI and nuoJ2 and nuoK2 and nuoL2 and nuoM and SCO6956) or (nuoA2 and nuoB and nuoC and nuoD and nuoE and SCO6560 and nuoG and nuoH and nuoI and nuoJ2 and nuoK2 and nuoL2 and nuoM and SCO6956) or (nuoA and nuoB2 and nuoC and nuoD and nuoE and SCO6560 and nuoG and nuoH and nuoI and nuoJ2 and nuoK2 and nuoL2 and nuoM and SCO6956) or (nuoA2 and nuoB2 and nuoC and nuoD and nuoE and SCO6560 and nuoG and nuoH and nuoI and nuoJ2 and nuoK2 and nuoL2 and nuoM and SCO6956) or (nuoA and nuoB and nuoC and nuoD2 and nuoE and nuoF and nuoG and nuoH2 and nuoI and nuoJ2 and nuoK2 and nuoL2 and nuoM and SCO6956) or (nuoA2 and nuoB and nuoC and nuoD2 and nuoE and nuoF and nuoG and nuoH2 and nuoI and nuoJ2 and nuoK2 and nuoL2 and nuoM and SCO6956) or (nuoA and nuoB2 and nuoC and nuoD2 and nuoE and nuoF and nuoG and nuoH2 and nuoI and nuoJ2 and nuoK2 and nuoL2 and nuoM and SCO6956) or (nuoA2 and nuoB2 and nuoC and nuoD2 and nuoE and nuoF and nuoG and nuoH2 and nuoI and nuoJ2 and nuoK2 and nuoL2 and nuoM and SCO6956) or (nuoA and nuoB and nuoC and nuoD and nuoE and nuoF and nuoG and nuoH2 and nuoI and nuoJ2 and nuoK2 and nuoL2 and nuoM and SCO6956) or (nuoA2 and nuoB and nuoC and nuoD and nuoE and nuoF and nuoG and nuoH2 and nuoI and nuoJ2 and nuoK2 and nuoL2 and nuoM and SCO6956) or (nuoA and nuoB2 and nuoC and nuoD and nuoE and nuoF and nuoG and nuoH2 and nuoI and nuoJ2 and nuoK2 and nuoL2 and nuoM and SCO6956) or (nuoA2 and nuoB2 and nuoC and nuoD and nuoE and nuoF and nuoG and nuoH2 and nuoI and nuoJ2 and nuoK2 and nuoL2 and nuoM and SCO6956) or (nuoA and nuoB and nuoC and nuoD2 and nuoE and SCO6560 and nuoG and nuoH2 and nuoI and nuoJ2 and nuoK2 and nuoL2 and nuoM and SCO6956) or (nuoA2 and nuoB and nuoC and nuoD2 and nuoE and SCO6560 and nuoG and nuoH2 and nuoI and nuoJ2 and nuoK2 and nuoL2 and nuoM and SCO6956) or (nuoA and nuoB2 and nuoC and nuoD2 and nuoE and SCO6560 and nuoG and nuoH2 and nuoI and nuoJ2 and nuoK2 and nuoL2 and nuoM and SCO6956) or (nuoA2 and nuoB2 and nuoC and nuoD2 and nuoE and SCO6560 and nuoG and nuoH2 and nuoI and nuoJ2 and nuoK2 and nuoL2 and nuoM and SCO6956) or (nuoA and nuoB and nuoC and nuoD and nuoE and SCO6560 and nuoG and nuoH2 and nuoI and nuoJ2 and nuoK2 and nuoL2 and nuoM and SCO6956) or (nuoA2 and nuoB and nuoC and nuoD and nuoE and SCO6560 and nuoG and nuoH2 and nuoI and nuoJ2 and nuoK2 and nuoL2 and nuoM and SCO6956) or (nuoA and nuoB2 and nuoC and nuoD and nuoE and SCO6560 and nuoG and nuoH2 and nuoI and nuoJ2 and nuoK2 and nuoL2 and nuoM and SCO6956) or (nuoA2 and nuoB2 and nuoC and nuoD and nuoE and SCO6560 and nuoG and nuoH2 and nuoI and nuoJ2 and nuoK2 and nuoL2 and nuoM and SCO6956) or (nuoA and nuoB and nuoC and nuoD2 and nuoE and nuoF and nuoG and nuoH and nuoI2 and nuoJ2 and nuoK2 and nuoL2 and nuoM and SCO6956) or (nuoA2 and nuoB and nuoC and nuoD2 and nuoE and nuoF and nuoG and nuoH and nuoI2 and nuoJ2 and nuoK2 and nuoL2 and nuoM and SCO6956) or (nuoA and nuoB2 and nuoC and nuoD2 and nuoE and nuoF and nuoG and nuoH and nuoI2 and nuoJ2 and nuoK2 and nuoL2 and nuoM and SCO6956) or (nuoA2 and nuoB2 and nuoC and nuoD2 and nuoE and nuoF and nuoG and nuoH and nuoI2 and nuoJ2 and nuoK2 and nuoL2 and nuoM and SCO6956) or (nuoA and nuoB and nuoC and nuoD and nuoE and nuoF and nuoG and nuoH and nuoI2 and nuoJ2 and nuoK2 and nuoL2 and nuoM and SCO6956) or (nuoA2 and nuoB and nuoC and nuoD and nuoE and nuoF and nuoG and nuoH and nuoI2 and nuoJ2 and nuoK2 and nuoL2 and nuoM and SCO6956) or (nuoA and nuoB2 and nuoC and nuoD and nuoE and nuoF and nuoG and nuoH and nuoI2 and nuoJ2 and nuoK2 and nuoL2 and nuoM and SCO6956) or (nuoA2 and nuoB2 and nuoC and nuoD and nuoE and nuoF and nuoG and nuoH and nuoI2 and nuoJ2 and nuoK2 and nuoL2 and nuoM and SCO6956) or (nuoA and nuoB and nuoC and nuoD2 and nuoE and SCO6560 and nuoG and nuoH and nuoI2 and nuoJ2 and nuoK2 and nuoL2 and nuoM and SCO6956) or (nuoA2 and nuoB and nuoC and nuoD2 and nuoE and SCO6560 and nuoG and nuoH and nuoI2 and nuoJ2 and nuoK2 and nuoL2 and nuoM and SCO6956) or (nuoA and nuoB2 and nuoC and nuoD2 and nuoE and SCO6560 and nuoG and nuoH and nuoI2 and nuoJ2 and nuoK2 and nuoL2 and nuoM and SCO6956) or (nuoA2 and nuoB2 and nuoC and nuoD2 and nuoE and SCO6560 and nuoG and nuoH and nuoI2 and nuoJ2 and nuoK2 and nuoL2 and nuoM and SCO6956) or (nuoA and nuoB and nuoC and nuoD and nuoE and SCO6560 and nuoG and nuoH and nuoI2 and nuoJ2 and nuoK2 and nuoL2 and nuoM and SCO6956) or (nuoA2 and nuoB and nuoC and nuoD and nuoE and SCO6560 and nuoG and nuoH and nuoI2 and nuoJ2 and nuoK2 and nuoL2 and nuoM and SCO6956) or (nuoA and nuoB2